BO (cumbof/muODE): 3-methylbutanol biosynthesis (engineered)
Organism: an organism or community that the file does not name
28 reactions and 9 genes.

reaction | equation | compartment | EC | gene rule | PMID
Ethanol:NAD+ oxidoreductase | NAD + Ethanol ⇌ H+ + NADH + Acetaldehyde | cytosol | 1.1.1.1 | CP012938_1_3824 | -
(2R,3S)-3-methylmalate:NAD+ oxidoreductase | NAD + D-erythro-3-Methylmalate → CO2 + NADH + 2-Oxobutyrate | cytosol | 1.1.1.85 | CP012938_1_1882 | -
Glycerol:NAD+ oxidoreductase | NAD + Glycerol ⇌ H+ + NADH + D-Glyceraldehyde | cytosol | 1.1.1.21 | CP012938_1_10 or CP012938_1_1422 or CP012938_1_2679 or CP012938_1_3824 | -
acetyl-CoA:3-methyl-2-oxobutanoate C-acetyltransferase (thioester-hydrolysing, carboxymethyl-forming) | H2O + Acetyl-CoA + 3-Methyl-2-oxobutanoate → H+ + CoA + 2-Isopropylmalate | cytosol | 2.3.3.13 | CP012938_1_1883 or CP012938_1_1886 | -
2-Isopropylmalate hydro-lyase | 2-Isopropylmalate ⇌ H2O + 2-Isopropylmaleate | cytosol | 4.2.1.33 | CP012938_1_1884 and CP012938_1_1885 | -
3-Isopropylmalate hydro-lyase | 3-Isopropylmalate ⇌ H2O + 2-Isopropylmaleate | cytosol | 4.2.1.33 | CP012938_1_1884 and CP012938_1_1885 | -
3-isopropylmalate dehydratase | 2-Isopropylmalate ⇌ 3-Isopropylmalate | cytosol | 4.2.1.33 | CP012938_1_1884 and CP012938_1_1885 | -
3-Isopropylmalate:NAD+ oxidoreductase | NAD + 3-Isopropylmalate ⇌ H+ + NADH + 2-isopropyl-3-oxosuccinate | cytosol | 1.1.1.85 | CP012938_1_1882 | -
2-Oxo-4-methyl-3-carboxypentanoate decarboxylation | H+ + 2-isopropyl-3-oxosuccinate → CO2 + 4MOP | cytosol | 1.1.1.85 | - | -
4-Methyl-2-oxopentanoate decarboxylase | H+ + 4MOP → CO2 + 3-Methylbutanal | cytosol | 4.1.1.72 | - | -
3-Methylbutanol:NAD(P) oxidoreductase | NAD + Isoamyl alcohol ⇌ H+ + NADH + 3-Methylbutanal | cytosol | 1.1.1.1 | CP012938_1_3824 | -
3-isopropylmalate dehydrogenase | NAD + 3-Isopropylmalate → CO2 + NADH + 4MOP | cytosol | 1.1.1.85 | CP012938_1_1882 | -
Retinol:NAD+ oxidoreductase | NAD + Retinol ⇌ H+ + NADH + Retinal | cytosol | 1.1.1.1 | CP012938_1_3824 | -
(R)-Mevalonate:NAD+ oxidoreductase | NADH + Mevaldate → NAD + Mevalonic acid | cytosol | 1.1.1.1 | CP012938_1_3824 | -
Propane-1,3-diol:NAD+ 1-oxidoreductase | H+ + NADH + Propanal ⇌ NAD + Optal | cytosol | 1.1.1.1 | CP012938_1_3824 | -
Phenylethylalcohol:NAD+ oxidoreductase | NAD + 2-phenylethanol ⇌ H+ + NADH + alpha-Tolualdehyde | cytosol | 1.1.1.1 | CP012938_1_3824 | -
(3S)-3-Methyl-2-oxopentanoate carboxy-lyase | H+ + 3MOP → CO2 + 2-Methylbutanal | cytosol | 4.1.1.72 | - | -
4-Hydroxyphenylethanol:NAD+ oxidoreductase | NAD + Tyrosol ⇌ H+ + NADH + 4-Hydroxyphenylacetaldehyde | cytosol | 1.1.1.1 | CP012938_1_3824 | -
rxn03282 | NAD + 5beta-Cholestane-3alpha,7alpha,26-triol ⇌ H+ + NADH + 3alpha,7alpha-Dihydroxy-5beta-cholestan-26-al | cytosol | 1.1.1.1 | CP012938_1_3824 | -
3,4-Dihydroxyphenylethyleneglycol:NAD+ oxidoreductase | NAD + 3,4-Dihydroxyphenylethyleneglycol ⇌ H+ + NADH + 3,4-Dihydroxymandelaldehyde | cytosol | 1.1.1.1 | CP012938_1_3824 | -
1-hydroxymethylnaphthalene:NAD+ oxidoreductase | NAD + 1-Naphthalenemethanol ⇌ H+ + NADH + 1-Naphthaldehyde | cytosol | 1.1.1.1 | CP012938_1_3824 | -
(2-naphthyl)methanol:NAD+ oxidoreductase | NAD + (2-Naphthyl)methanol ⇌ H+ + NADH + 2-Naphthaldehyde | cytosol | 1.1.1.1 | CP012938_1_3824 | -
Trichloroethanol:NAD+ oxidoreductase | H+ + NADH + Chloral hydrate → H2O + NAD + Trichloroethanol | cytosol | 1.1.1.1 | CP012938_1_3824 | -
alcophosphamide:NAD+ oxidoreductase | H+ + NADH + Aldophosphamide ⇌ NAD + Alcophosphamide | cytosol | 1.1.1.1 | CP012938_1_3824 | -
2-phenyl-1,3-propanediol monocarbamate:NAD+ oxidoreductase | NAD + 2-Phenyl-1,3-propanediol monocarbamate ⇌ H+ + NADH + 3-Carbamoyl-2-phenylpropionaldehyde | cytosol | 1.1.1.1 | CP012938_1_3824 | -
4-hydroxy-5-phenyltetrahydro-1,3-oxazin-2-one:NAD+ oxidoreductase | NAD + 4-Hydroxy-5-phenyltetrahydro-1,3-oxazin-2-one ⇌ H+ + NADH + 5-Phenyl-1,3-oxazinane-2,4-dione | cytosol | 1.1.1.1 | CP012938_1_3824 | -
trans-3-Chloro-2-propene-1-ol:NAD+ oxidoreductase | NAD + trans-3-Chloro-2-propene-1-ol ⇌ H+ + NADH + 3-Chloroallyl aldehyde | cytosol | 1.1.1.1 | CP012938_1_3824 | -
cis-3-Chloro-2-propene-1-ol:NAD+ oxidoreductase | NAD + cis-3-Chloro-2-propene-1-ol ⇌ H+ + NADH + cis-3-Chloroallyl aldehyde | cytosol | 1.1.1.1 | CP012938_1_3824 | -